Fatty acid metabolism - Nonomuraea fuscirosea
KEGG pathway nfs01212
Organism: Nonomuraea fuscirosea (Prokaryotes > Bacteria > Actinomycetota > Nonomuraea)
Genes are placed on KEGG's reference pathway by orthology. The organism may not use every step.
Class: Pathway map

[Fatty acid biosynthesis, initiation (module M00082, complete in this genome)]
Step 1: Acetyl-CoA => Malonyl-CoA. ATP + Acetyl-CoA + HCO3- <=> ADP + Orthophosphate + Malonyl-CoA (R00742, EC 6.4.1.2). Catalysed by acetyl-CoA carboxylase, biotin carboxylase subunit: OIE67_00140; acetyl-CoA carboxylase biotin carboxyl carrier protein: OIE67_00145; acetyl-CoA/propionyl-CoA/long-chain acyl-CoA carboxylase, biotin carboxylase, biotin carboxyl carrier protein: OIE67_40955; acetyl-CoA/propionyl-CoA carboxylase carboxyl transferase subunit: OIE67_06700, OIE67_22425.
Step 2: Malonyl-CoA => Malonyl-[acyl-carrier protein]. Malonyl-CoA + Acyl-carrier protein <=> CoA + Malonyl-[acyl-carrier protein] (R01626, EC 2.3.1.39). Catalysed by [acyl-carrier-protein] S-malonyltransferase: OIE67_06720, OIE67_22400.
Step 3: From the substrate of step 1: Acetyl-CoA => Acetyl-[acyl-carrier protein]. Reaction R01624. No gene is listed for this step.
Step 4: Acetyl-[acyl-carrier protein] + Malonyl-[acyl-carrier protein] => Acetoacetyl-[acp]. Acetyl-[acyl-carrier protein] + Malonyl-[acyl-carrier protein] <=> Acetoacetyl-[acp] + CO2 + Acyl-carrier protein (R04355, EC 2.3.1.179). Catalysed by 3-oxoacyl-[acyl-carrier-protein] synthase II: fabF (OIE67_06705), OIE67_18350, OIE67_47840.
Alternative to steps 3-4: Acetyl-CoA + Malonyl-[acyl-carrier protein] => Acetoacetyl-[acp]. Acetyl-CoA + Malonyl-[acyl-carrier protein] <=> Acetoacetyl-[acp] + CoA + CO2 (R10707, EC 2.3.1.180). Catalysed by 3-oxoacyl-[acyl-carrier-protein] synthase III: OIE67_06715, OIE67_09760, OIE67_09800, OIE67_29965, OIE67_52185.

[beta-Oxidation (module M00087, partly present)]
Step 1: Palmitoyl-CoA => trans-Hexadec-2-enoyl-CoA. Palmitoyl-CoA + FAD <=> trans-Hexadec-2-enoyl-CoA + FADH2 (R01279, EC 1.3.8.7, 1.3.8.8). Catalysed by acyl-CoA dehydrogenase: OIE67_01945, OIE67_05165, OIE67_23730, OIE67_38610; long-chain-acyl-CoA dehydrogenase: OIE67_42490.
Step 2: trans-Hexadec-2-enoyl-CoA <=> (S)-3-Hydroxyhexadecanoyl-CoA. (S)-3-Hydroxyhexadecanoyl-CoA <=> trans-Hexadec-2-enoyl-CoA + H2O (R04738, EC 4.2.1.17). Catalysed by enoyl-CoA hydratase: OIE67_00810, OIE67_55265.
Step 3: (S)-3-Hydroxyhexadecanoyl-CoA <=> 3-Oxopalmitoyl-CoA. Reaction R04737. No gene is listed for this step.
Step 4: 3-Oxopalmitoyl-CoA <=> Tetradecanoyl-CoA + Acetyl-CoA. Tetradecanoyl-CoA + Acetyl-CoA <=> CoA + 3-Oxopalmitoyl-CoA (R03991, EC 2.3.1.16). Catalysed by acetyl-CoA acyltransferase: OIE67_00540, OIE67_36035, OIE67_42460, OIE67_07760, OIE67_25990.
Step 5: Tetradecanoyl-CoA => trans-Tetradec-2-enoyl-CoA. Tetradecanoyl-CoA + FAD <=> trans-Tetradec-2-enoyl-CoA + FADH2 (R03990, EC 1.3.8.7, 1.3.8.8). Catalysed by acyl-CoA dehydrogenase: OIE67_01945, OIE67_05165, OIE67_23730, OIE67_38610; long-chain-acyl-CoA dehydrogenase: OIE67_42490.
Step 6: trans-Tetradec-2-enoyl-CoA <=> (S)-3-Hydroxytetradecanoyl-CoA. (S)-3-Hydroxytetradecanoyl-CoA <=> trans-Tetradec-2-enoyl-CoA + H2O (R04740, EC 4.2.1.17). Catalysed by enoyl-CoA hydratase: OIE67_00810, OIE67_55265.
Step 7: (S)-3-Hydroxytetradecanoyl-CoA <=> 3-Oxotetradecanoyl-CoA. Reaction R04739. No gene is listed for this step.
Step 8: 3-Oxotetradecanoyl-CoA <=> Lauroyl-CoA + Acetyl-CoA. Lauroyl-CoA + Acetyl-CoA <=> CoA + 3-Oxotetradecanoyl-CoA (R03858, EC 2.3.1.16). Catalysed by acetyl-CoA acyltransferase: OIE67_00540, OIE67_36035, OIE67_42460, OIE67_07760, OIE67_25990.
Step 9: Lauroyl-CoA => 2-trans-Dodecenoyl-CoA. Lauroyl-CoA + FAD <=> 2-trans-Dodecenoyl-CoA + FADH2 (R03857, EC 1.3.8.7, 1.3.8.8). Catalysed by acyl-CoA dehydrogenase: OIE67_01945, OIE67_05165, OIE67_23730, OIE67_38610; long-chain-acyl-CoA dehydrogenase: OIE67_42490.
Step 10: 2-trans-Dodecenoyl-CoA <=> (S)-3-Hydroxydodecanoyl-CoA. (S)-3-Hydroxydodecanoyl-CoA <=> 2-trans-Dodecenoyl-CoA + H2O (R04170, EC 4.2.1.17). Catalysed by enoyl-CoA hydratase: OIE67_00810, OIE67_55265.
Step 11: (S)-3-Hydroxydodecanoyl-CoA <=> 3-Oxododecanoyl-CoA. Reaction R04741. No gene is listed for this step.
Step 12: 3-Oxododecanoyl-CoA <=> Decanoyl-CoA + Acetyl-CoA. Decanoyl-CoA + Acetyl-CoA <=> CoA + 3-Oxododecanoyl-CoA (R04742, EC 2.3.1.16). Catalysed by acetyl-CoA acyltransferase: OIE67_00540, OIE67_36035, OIE67_42460, OIE67_07760, OIE67_25990.
Step 13: Decanoyl-CoA => trans-Dec-2-enoyl-CoA. Decanoyl-CoA + FAD <=> trans-Dec-2-enoyl-CoA + FADH2 (R04754, EC 1.3.8.7, 1.3.8.8). Catalysed by acyl-CoA dehydrogenase: OIE67_01945, OIE67_05165, OIE67_23730, OIE67_38610; long-chain-acyl-CoA dehydrogenase: OIE67_42490.
Step 14: trans-Dec-2-enoyl-CoA <=> (S)-Hydroxydecanoyl-CoA. (S)-Hydroxydecanoyl-CoA <=> trans-Dec-2-enoyl-CoA + H2O (R04744, EC 4.2.1.17). Catalysed by enoyl-CoA hydratase: OIE67_00810, OIE67_55265.
Step 15: (S)-Hydroxydecanoyl-CoA <=> 3-Oxodecanoyl-CoA. Reaction R04743. No gene is listed for this step.
Step 16: 3-Oxodecanoyl-CoA <=> Octanoyl-CoA + Acetyl-CoA. Octanoyl-CoA + Acetyl-CoA <=> CoA + 3-Oxodecanoyl-CoA (R03778, EC 2.3.1.16). Catalysed by acetyl-CoA acyltransferase: OIE67_00540, OIE67_36035, OIE67_42460, OIE67_07760, OIE67_25990.
Step 17: Octanoyl-CoA => trans-Oct-2-enoyl-CoA. Octanoyl-CoA + FAD <=> trans-Oct-2-enoyl-CoA + FADH2 (R03777, EC 1.3.8.7, 1.3.8.8). Catalysed by acyl-CoA dehydrogenase: OIE67_01945, OIE67_05165, OIE67_23730, OIE67_38610; long-chain-acyl-CoA dehydrogenase: OIE67_42490.
Step 18: trans-Oct-2-enoyl-CoA <=> (S)-3-Hydroxyoctanoyl-CoA. (S)-3-Hydroxyoctanoyl-CoA <=> trans-Oct-2-enoyl-CoA + H2O (R04746, EC 4.2.1.17). Catalysed by enoyl-CoA hydratase: OIE67_00810, OIE67_55265.
Step 19: (S)-3-Hydroxyoctanoyl-CoA <=> 3-Oxooctanoyl-CoA. Reaction R04745. No gene is listed for this step.
Step 20: 3-Oxooctanoyl-CoA <=> Hexanoyl-CoA + Acetyl-CoA. Hexanoyl-CoA + Acetyl-CoA <=> CoA + 3-Oxooctanoyl-CoA (R04747, EC 2.3.1.16). Catalysed by acetyl-CoA acyltransferase: OIE67_00540, OIE67_36035, OIE67_42460, OIE67_07760, OIE67_25990.
Step 21: Hexanoyl-CoA => trans-Hex-2-enoyl-CoA. Hexanoyl-CoA + FAD <=> trans-Hex-2-enoyl-CoA + FADH2 (R04751, EC 1.3.8.7, 1.3.8.8). Catalysed by acyl-CoA dehydrogenase: OIE67_01945, OIE67_05165, OIE67_23730, OIE67_38610; long-chain-acyl-CoA dehydrogenase: OIE67_42490.
Step 22: trans-Hex-2-enoyl-CoA <=> (S)-Hydroxyhexanoyl-CoA. (S)-Hydroxyhexanoyl-CoA <=> trans-Hex-2-enoyl-CoA + H2O (R04749, EC 4.2.1.17). Catalysed by enoyl-CoA hydratase: OIE67_00810, OIE67_55265.
Step 23: (S)-Hydroxyhexanoyl-CoA <=> 3-Oxohexanoyl-CoA. Reaction R04748. No gene is listed for this step.
Step 24: 3-Oxohexanoyl-CoA <=> Butanoyl-CoA + Acetyl-CoA. Acetyl-CoA + Butanoyl-CoA <=> CoA + 3-Oxohexanoyl-CoA (R01177, EC 2.3.1.16, 2.3.1.9). Catalysed by acetyl-CoA C-acetyltransferase: OIE67_00290, OIE67_00540, OIE67_19760, OIE67_36035, OIE67_37740, OIE67_39830, OIE67_42460, OIE67_54125; acetyl-CoA acyltransferase: OIE67_00540, OIE67_36035, OIE67_42460, OIE67_07760, OIE67_25990.
Step 25: Butanoyl-CoA <=> Crotonoyl-CoA. Butanoyl-CoA + FAD <=> FADH2 + Crotonoyl-CoA (R01175, EC 1.3.8.7). Catalysed by acyl-CoA dehydrogenase: OIE67_01945, OIE67_05165, OIE67_23730, OIE67_38610.
Step 26: Crotonoyl-CoA <=> (S)-3-Hydroxybutanoyl-CoA. (S)-3-Hydroxybutanoyl-CoA <=> Crotonoyl-CoA + H2O (R03026, EC 4.2.1.17). Catalysed by enoyl-CoA hydratase: OIE67_00810, OIE67_55265.
Step 27: (S)-3-Hydroxybutanoyl-CoA <=> Acetoacetyl-CoA. Reaction R01975. No gene is listed for this step.
Step 28: Acetoacetyl-CoA <=> Acetyl-CoA. 2 Acetyl-CoA <=> CoA + Acetoacetyl-CoA (R00238, EC 2.3.1.16, 2.3.1.9). Catalysed by acetyl-CoA C-acetyltransferase: OIE67_00290, OIE67_00540, OIE67_19760, OIE67_36035, OIE67_37740, OIE67_39830, OIE67_42460, OIE67_54125; acetyl-CoA acyltransferase: OIE67_00540, OIE67_36035, OIE67_42460, OIE67_07760, OIE67_25990.

[Further reactions]
Acetoacetyl-[acp] => (3R)-3-Hydroxybutanoyl-[acyl-carrier protein]. (3R)-3-Hydroxybutanoyl-[acyl-carrier protein] + NADP+ <=> Acetoacetyl-[acp] + NADPH + H+ (R04533, EC 1.1.1.100). Catalysed by 3-oxoacyl-[acyl-carrier protein] reductase: OIE67_05405, OIE67_06210, OIE67_10075, OIE67_11195, OIE67_11460, fabG (OIE67_13045), OIE67_17810, OIE67_22280, OIE67_23115, OIE67_31705, OIE67_36195, OIE67_39110, OIE67_41775, OIE67_53075, OIE67_53660.
Butyryl-[acp] + Malonyl-[acyl-carrier protein] => 3-Oxohexanoyl-[acp]. Butyryl-[acp] + Malonyl-[acyl-carrier protein] <=> 3-Oxohexanoyl-[acp] + CO2 + Acyl-carrier protein (R04952, EC 2.3.1.179). Catalysed by 3-oxoacyl-[acyl-carrier-protein] synthase II: fabF, OIE67_18350, OIE67_47840.
3-Oxohexanoyl-[acp] => (3R)-3-Hydroxyhexanoyl-[acyl-carrier protein]. (3R)-3-Hydroxyhexanoyl-[acyl-carrier protein] + NADP+ <=> 3-Oxohexanoyl-[acp] + NADPH + H+ (R04953, EC 1.1.1.100). Catalysed by 3-oxoacyl-[acyl-carrier protein] reductase: OIE67_05405, OIE67_06210, OIE67_10075, OIE67_11195, OIE67_11460, fabG, OIE67_17810, OIE67_22280, OIE67_23115, OIE67_31705, OIE67_36195, OIE67_39110, OIE67_41775, OIE67_53075, OIE67_53660.
Hexanoyl-[acp] + Malonyl-[acyl-carrier protein] => 3-Oxooctanoyl-[acp]. Hexanoyl-[acp] + Malonyl-[acyl-carrier protein] <=> 3-Oxooctanoyl-[acp] + CO2 + Acyl-carrier protein (R04957, EC 2.3.1.179). Catalysed by 3-oxoacyl-[acyl-carrier-protein] synthase II: fabF, OIE67_18350, OIE67_47840.
3-Oxooctanoyl-[acp] => (3R)-3-Hydroxyoctanoyl-[acyl-carrier protein]. (3R)-3-Hydroxyoctanoyl-[acyl-carrier protein] + NADP+ <=> 3-Oxooctanoyl-[acp] + NADPH + H+ (R04536, EC 1.1.1.100). Catalysed by 3-oxoacyl-[acyl-carrier protein] reductase: OIE67_05405, OIE67_06210, OIE67_10075, OIE67_11195, OIE67_11460, fabG, OIE67_17810, OIE67_22280, OIE67_23115, OIE67_31705, OIE67_36195, OIE67_39110, OIE67_41775, OIE67_53075, OIE67_53660.
Octanoyl-[acp] + Malonyl-[acyl-carrier protein] => 3-Oxodecanoyl-[acp]. Octanoyl-[acp] + Malonyl-[acyl-carrier protein] <=> 3-Oxodecanoyl-[acp] + CO2 + Acyl-carrier protein (R04960, EC 2.3.1.179). Catalysed by 3-oxoacyl-[acyl-carrier-protein] synthase II: fabF, OIE67_18350, OIE67_47840.
3-Oxodecanoyl-[acp] => (3R)-3-Hydroxydecanoyl-[acyl-carrier protein]. (3R)-3-Hydroxydecanoyl-[acyl-carrier protein] + NADP+ <=> 3-Oxodecanoyl-[acp] + NADPH (R04534, EC 1.1.1.100). Catalysed by 3-oxoacyl-[acyl-carrier protein] reductase: OIE67_05405, OIE67_06210, OIE67_10075, OIE67_11195, OIE67_11460, fabG, OIE67_17810, OIE67_22280, OIE67_23115, OIE67_31705, OIE67_36195, OIE67_39110, OIE67_41775, OIE67_53075, OIE67_53660.
Decanoyl-[acp] + Malonyl-[acyl-carrier protein] => 3-Oxododecanoyl-[acp]. Decanoyl-[acp] + Malonyl-[acyl-carrier protein] <=> 3-Oxododecanoyl-[acp] + CO2 + Acyl-carrier protein (R04963, EC 2.3.1.179). Catalysed by 3-oxoacyl-[acyl-carrier-protein] synthase II: fabF, OIE67_18350, OIE67_47840.
3-Oxododecanoyl-[acp] => (3R)-3-Hydroxydodecanoyl-[acyl-carrier protein]. (3R)-3-Hydroxydodecanoyl-[acyl-carrier protein] + NADP+ <=> 3-Oxododecanoyl-[acp] + NADPH + H+ (R04964, EC 1.1.1.100). Catalysed by 3-oxoacyl-[acyl-carrier protein] reductase: OIE67_05405, OIE67_06210, OIE67_10075, OIE67_11195, OIE67_11460, fabG, OIE67_17810, OIE67_22280, OIE67_23115, OIE67_31705, OIE67_36195, OIE67_39110, OIE67_41775, OIE67_53075, OIE67_53660.
Dodecanoyl-[acyl-carrier protein] + Malonyl-[acyl-carrier protein] => 3-Oxotetradecanoyl-[acp]. Dodecanoyl-[acyl-carrier protein] + Malonyl-[acyl-carrier protein] <=> 3-Oxotetradecanoyl-[acp] + CO2 + Acyl-carrier protein (R04726, EC 2.3.1.179). Catalysed by 3-oxoacyl-[acyl-carrier-protein] synthase II: fabF, OIE67_18350, OIE67_47840.
3-Oxotetradecanoyl-[acp] => (3R)-3-Hydroxytetradecanoyl-[acyl-carrier protein]. (3R)-3-Hydroxytetradecanoyl-[acyl-carrier protein] + NADP+ <=> 3-Oxotetradecanoyl-[acp] + NADPH + H+ (R04566, EC 1.1.1.100). Catalysed by 3-oxoacyl-[acyl-carrier protein] reductase: OIE67_05405, OIE67_06210, OIE67_10075, OIE67_11195, OIE67_11460, fabG, OIE67_17810, OIE67_22280, OIE67_23115, OIE67_31705, OIE67_36195, OIE67_39110, OIE67_41775, OIE67_53075, OIE67_53660.
Tetradecanoyl-[acp] + Malonyl-[acyl-carrier protein] => 3-Oxohexadecanoyl-[acp]. Tetradecanoyl-[acp] + Malonyl-[acyl-carrier protein] <=> 3-Oxohexadecanoyl-[acp] + CO2 + Acyl-carrier protein (R04968, EC 2.3.1.179). Catalysed by 3-oxoacyl-[acyl-carrier-protein] synthase II: fabF, OIE67_18350, OIE67_47840.
3-Oxohexadecanoyl-[acp] => (3R)-3-Hydroxypalmitoyl-[acyl-carrier protein]. (3R)-3-Hydroxypalmitoyl-[acyl-carrier protein] + NADP+ <=> 3-Oxohexadecanoyl-[acp] + NADPH + H+ (R04543, EC 1.1.1.100). Catalysed by 3-oxoacyl-[acyl-carrier protein] reductase: OIE67_05405, OIE67_06210, OIE67_10075, OIE67_11195, OIE67_11460, fabG, OIE67_17810, OIE67_22280, OIE67_23115, OIE67_31705, OIE67_36195, OIE67_39110, OIE67_41775, OIE67_53075, OIE67_53660.
Hexadecanoic acid => Palmitoyl-CoA. ATP + Hexadecanoic acid + CoA <=> AMP + Palmitoyl-CoA + Diphosphate (R01280, EC 6.2.1.3). Catalysed by long-chain-fatty-acid---CoA ligase: OIE67_03635, OIE67_06280, OIE67_07200, OIE67_08525, OIE67_20195, OIE67_26600, OIE67_28855, OIE67_39845, OIE67_39920, OIE67_49735, OIE67_51785.
Hexadecanoyl-[acp] => 3-Oxostearoyl-[acp]. Hexadecanoyl-[acp] + Malonyl-[acyl-carrier protein] <=> 3-Oxostearoyl-[acp] + Acyl-carrier protein + CO2 (R07762, EC 2.3.1.179). Catalysed by 3-oxoacyl-[acyl-carrier-protein] synthase II: fabF, OIE67_18350, OIE67_47840.
3-Oxostearoyl-[acp] => (3R)-3-Hydroxyoctadecanoyl-[acyl-carrier protein]. 3-Oxostearoyl-[acp] + NADPH + H+ <=> (3R)-3-Hydroxyoctadecanoyl-[acyl-carrier protein] + NADP+ (R07763, EC 1.1.1.100). Catalysed by 3-oxoacyl-[acyl-carrier protein] reductase: OIE67_05405, OIE67_06210, OIE67_10075, OIE67_11195, OIE67_11460, fabG, OIE67_17810, OIE67_22280, OIE67_23115, OIE67_31705, OIE67_36195, OIE67_39110, OIE67_41775, OIE67_53075, OIE67_53660.
Links Octadecanoyl-[acyl-carrier protein] and Oleoyl-[acyl-carrier protein]. Octadecanoyl-[acyl-carrier protein] + 2 Reduced ferredoxin + Oxygen + 2 H+ <=> Oleoyl-[acyl-carrier protein] + 2 Oxidized ferredoxin + 2 H2O (R03370, EC 1.14.19.2). Catalysed by acyl-[acyl-carrier protein] desaturase: OIE67_26485.
Links Stearoyl-CoA and Oleoyl-CoA. Stearoyl-CoA + 2 Ferrocytochrome b5 + Oxygen + 2 H+ <=> Oleoyl-CoA + 2 Ferricytochrome b5 + 2 H2O (R02222, EC 1.14.19.1). Catalysed by stearoyl-CoA desaturase (Delta-9 desaturase): OIE67_17020, OIE67_31215, OIE67_53920.

[Modules complete in this genome]
beta-Oxidation, acyl-CoA synthesis (M00086)
Fatty acid biosynthesis, initiation (M00082)

[Related pathways]
Citrate cycle (TCA cycle)
